Ascorbate and aldarate metabolism in Shigella flexneri 2a str. 301
Subsystem of 198214.7 (emmamglass/ProbioticsAndWomensHealth), a genome-scale metabolic model of Shigella flexneri 2a str. 301. It holds 7 reactions and 10 genes.
The model file names no subsystems; reactions are grouped by the subsystem or pathway that their identifiers have in BiGG, VMH, KEGG or MetaCyc, so a group may be only a fragment of its pathway.
Identifiers like eoi:ECO111_5020 are KEGG genes, often of other species, which seem to stand in for this genome's matching genes.

1. rxn07486 (rxn07486_c), EC 2.7.1.69
   L-Ascorbate + Protein N-pros-phosphohistidine <=> L-Ascorbate 6-phosphate + Protein histidine  (cytosol)
   Genes: eoi:ECO111_5020 or pih:UB51_09680 or sfl:SF4348 or sfl:SF4350

2. L-ascorbate 6-phosphate lactonase (rxn07492_c), EC 3.1.1.-
   H2O + L-Ascorbate 6-phosphate <=> 3-keto-L-gulonate-6-phosphate  (cytosol)
   Genes: sfl:SF4347

3. D-galactarate hydro-lyase (rxn32599_c), EC 4.2.1.42
   D-Mucic acid => 5-Dehydro-4-deoxy-D-glucarate + H2O  (cytosol)
   Genes: sfl:SF3165

4. D-Glucarate hydro-lyase (rxn01989_c), EC 4.2.1.40
   D-Glucarate <=> H2O + 5-Dehydro-4-deoxy-D-glucarate  (cytosol)
   Genes: azl:AZL_a04700 or sfl:SF2800

5. 5-Dehydro-4-deoxy-D-glucarate tartronate-semialdehyde-lyase (rxn01990_c), EC 4.1.2.20
   5-Dehydro-4-deoxy-D-glucarate <=> Pyruvate + Tartronate semialdehyde  (cytosol)
   Genes: sfn:SFy_4516 or ecq:ECED1_3787

6. rxn02346 (rxn02346_c), EC 4.1.2.20
   Pyruvate + Tartronate semialdehyde <=> 2-Dehydro-3-deoxy-D-glucarate  (cytosol)
   Genes: sfn:SFy_4516 or ecq:ECED1_3787

7. D-glucarate hydro-lyase (rxn07845_c), EC 4.2.1.40
   D-Glucarate <=> 2-Dehydro-3-deoxy-D-glucarate + H2O  (cytosol)
   Genes: azl:AZL_a04700 or sfl:SF2800